Path2Models BMID000000140972: Geraniol degradation
Organism: Cupriavidus necator (strain ATCC 43291 / DSM 13513 / N-1)
14 reactions and 22 genes.
The model assigns no subsystems; reactions are grouped by the KEGG pathway of their KEGG reaction, so a group may be only a fragment of its pathway. Arrows are two-way because the pipeline did not curate directions.

- CoA + 5-methyl-3-oxo-4-hexenoyl-CoA <-> acetyl-CoA(4-) + 3-methylbut-2-enoyl-CoA in the intracellular. 3-methylcrotonyl-CoA:acetyl-CoA C-acyltransferase (EC 2.3.1.16), encoded by CNE_RS02380 [CNE_1c04840]. KEGG R08095.
- CoA + 7-methyl-3-oxooct-6-enoyl-CoA OK <-> acetyl-CoA(4-) + 5-methylhex-4-enoyl-CoA in the intracellular. 7-methyl-3-oxo-6-octenoyl-CoA:acetyl-CoA C-acyltransferase (EC 2.3.1.-, 2.3.1.16), encoded by CNE_RS02380 [CNE_1c04840]. KEGG R08091.
- FADH2 + (2E)-5-methylhexa-2,4-dienoyl-CoA <-> 5-methylhex-4-enoyl-CoA + FAD in the intracellular. R08092 (EC 1.3.99.-), encoded by CNE_RS00810 [CNE_1c01630]. KEGG R08092.
- 2 H(+) + 3-(4-methylpent-3-en-1-yl)pent-2-enedioyl-CoA + ADP + phosphate <-> ATP + bicarbonate + Geranoyl-CoA in the intracellular. Geranoyl-CoA:carbon-dioxide ligase (ADP-forming) (EC 6.4.1.5), encoded by CNE_RS13150 [CNE_1c27010] or CNE_RS13165 [CNE_1c27040]. KEGG R03494.
- AH2 + Geranoyl-CoA <-> citronellyll-CoA + an oxidized electron acceptor in the intracellular. R08089 (EC 1.3.99.-), encoded by CNE_RS13160 [CNE_1c27030]. KEGG R08089.
- H2O + 3-(4-methylpent-3-en-1-yl)pent-2-enedioyl-CoA <-> 3-hydroxy-3-(4-methylpent-3-en-1-yl)glutaryl-CoA(5-) in the intracellular. 3-(4-methylpent-3-en-1-yl)-pent-2-enedioyl-CoA hydro-lyase (EC 4.2.1.57), encoded by CNE_RS13155 [CNE_1c27020]. KEGG R03493.
- 4 H(+) + acetate + 7-methyl-3-oxooct-6-enoyl-CoA OK <-> 4 H(+) + 3-hydroxy-3-(4-methylpent-3-en-1-yl)glutaryl-CoA(5-) in the intracellular. 3-hydroxy-3-(4-methylpent-3-en-1-yl)glutaryl-CoA acetate-lyase (7-methyl-3-oxooct-6-enoyl-CoA-forming) (EC 4.1.3.26, 4.1.3.4), encoded by CNE_RS00880 [CNE_1c01770] or CNE_RS11170 [CNE_1c22950] or CNE_RS20835 [CNE_2c05590] or CNE_RS29745 [CNE_2c23930] or CNE_RS36955 [CNE_BB2p00520]. KEGG R08090.
- H2O + (2E)-5-methylhexa-2,4-dienoyl-CoA <-> 3-hydroxy-5-methylhex-4-enoyl-CoA in the intracellular. 3-hydroxy-5-methylhex-4-enoyl-CoA hydro-lyase (EC 4.2.1.-, 4.2.1.17), encoded by CNE_RS00660 [CNE_1c01330] or CNE_RS09120 [CNE_1c18710] or CNE_RS15850 [CNE_1c32440] or CNE_RS21060 [CNE_2c06040] or CNE_RS21070 [CNE_2c06060] or CNE_RS22315 [CNE_2c08600] or CNE_RS32080 [CNE_BB1p04220] or CNE_RS32135 [CNE_BB1p04330] or CNE_RS34115 [CNE_BB1p08610] or CNE_RS34395 [CNE_BB1p09250]. KEGG R08093.
- H(+) + NADH(2-) + 5-methyl-3-oxo-4-hexenoyl-CoA <-> 3-hydroxy-5-methylhex-4-enoyl-CoA + NAD(+) in the intracellular. 3-hydroxy-5-methylhex-4-enoyl-CoA:NAD+ oxidoreductase (EC 1.1.1.35), encoded by CNE_RS34115 [CNE_BB1p08610] or CNE_RS34395 [CNE_BB1p09250]. KEGG R08094.
- H2O + (R)-(+)-citronellal + NAD(+) <-> H(+) + H(+) + NADH(2-) + citronellate in the intracellular. R08087 (EC 1.2.1.-), encoded by CNE_RS13130 [CNE_1c26970]. KEGG R08087.
- H2O + (S)-(-)-citronellal + NAD(+) <-> H(+) + H(+) + NADH(2-) + citronellate in the intracellular. R08096 (EC 1.2.1.-), encoded by CNE_RS13130 [CNE_1c26970]. KEGG R08096.
- (R)-(+)-citronellol + NAD(+) <-> H(+) + NADH(2-) + (R)-(+)-citronellal in the intracellular. alcohol dehydrogenase [NAD(P)+] (EC 1.1.1.-), encoded by CNE_RS13130 [CNE_1c26970]. KEGG R10125.
- H(+) + (R)-(+)-citronellal + NADPH <-> NADP(+) + (R)-(+)-citronellol in the intracellular. R08084 (EC 1.1.1.183), encoded by CNE_RS13130 [CNE_1c26970]. KEGG R08084.
- H(+) + NADH(2-) + (S)-(-)-citronellal <-> NAD(+) + (S)-(-)-citronellol in the intracellular. alcohol dehydrogenase [NAD(P)+] (EC 1.1.1.-), encoded by CNE_RS13130 [CNE_1c26970]. KEGG R10126.